Fructose and mannose metabolism in an organism or community that the file does not name
Subsystem of SRR9222232.asm1 (Gibbons-Lab/2021_microbiome_course_data), a genome-scale metabolic model of an organism or community that the file does not name. It holds 9 reactions and 8 genes.
The model file names no subsystems; reactions are grouped by the subsystem or pathway that their identifiers have in BiGG, VMH, KEGG or MetaCyc, so a group may be only a fragment of its pathway.

- ATP + D-Galactose -> ADP + D-Galactose 6-phosphate + H+ in the cytosol. A6PAG, encoded by k79_93_24.
- ATP + Beta D-Galactose -> ADP + D-Galactose 6-phosphate + H+ in the cytosol. A6PAG2, encoded by k79_93_24.
- ATP + Beta-D-fructose -> ADP + D-Fructose 6-phosphate + H+ in the cytosol. ABFPT2, no gene assigned.
- CTP + D-Fructose 6-phosphate -> CDP + D-Fructose 1,6-bisphosphate + H+ in the cytosol. CD6P, encoded by k79_93_84.
- D-Fructose 6-phosphate + ITP -> D-Fructose 1,6-bisphosphate + H+ + IDP in the cytosol. ID6P, encoded by k79_93_84.
- D-Fructose 6-phosphate + UTP -> D-Fructose 1,6-bisphosphate + H+ + UDP in the cytosol. UTP:D-fructose-6-phosphate 1-phosphotransferase EC:2.7.1.11, encoded by k79_93_84. MetaNetX MNXR105312.
- D-Fructose 1-phosphate <-> Dihydroxyacetone phosphate + D-Glyceraldehyde in the cytosol. D Fructose 1 phosphate D glyceraldehyde 3 phosphate lyase (EC 4.1.2.13), encoded by k79_127_23 or k79_77_13. Rhea 30851, 30852; KEGG R02568; MetaNetX MNXR99460.
- GTP + H+ + D-Mannose 1-phosphate -> GDP-D-mannose + Diphosphate in the cytosol. Mannose 1 phosphate guanylyltransferase (EC 2.7.7.13), encoded by k79_128_2 or k79_128_8 or k79_58_19. Rhea 15229, 15230; KEGG R00885; MetaNetX MNXR101375.
- Nicotinamide adenine dinucleotide + D-Sorbitol -> D-Fructose + H+ + Nicotinamide adenine dinucleotide - reduced in the cytosol. D sorbitol dehydrogenase  D fructose producing (EC 1.1.1.14, 1.1.1.15), encoded by k79_124_88. Rhea 33031, 33032; KEGG R00875; MetaNetX MNXR104283.

Genes: k79_93_24, k79_93_84, k79_127_23, k79_77_13, k79_128_2, k79_128_8, k79_58_19, k79_124_88